Transport, periplasmatic in Campylobacter coli Z163
Subsystem of AGORA2 Campylobacter coli Z163, a genome-scale metabolic model of Campylobacter coli Z163, version 2.01. It holds 216 reactions.

reaction | equation | compartment | EC | gene rule | PMID
(S)-propane-1,2-diol diffusion extracellular to periplasm | (S)-propane-1,2-diol [extracellular space] ⇌ (S)-propane-1,2-diol [periplasm] | several | - | - | -
S-Propane-1,2-diol facilitated transport, periplasmatic | (S)-propane-1,2-diol [periplasm] ⇌ (S)-propane-1,2-diol [cytosol] | several | - | - | -
7-Aminoclonazepam diffusion extracellular to periplasm | 7-Aminoclonazepam [extracellular space] ⇌ 7-Aminoclonazepam [periplasm] | several | - | - | -
7-Aminoclonazepam transport, reversible, hypothetical reaction, periplasmatic | 7-Aminoclonazepam [periplasm] ⇌ 7-Aminoclonazepam [cytosol] | several | - | - | -
acetate diffusion extracellular to periplasm | Acetate [extracellular space] ⇌ Acetate [periplasm] | several | - | - | -
acetate transporter, periplasmatic | Acetate [periplasm] ⇌ Acetate [cytosol] | several | - | - | -
Adenine diffusion extracellular to periplasm | Adenine [extracellular space] ⇌ Adenine [periplasm] | several | - | - | -
2-Oxoglutarate diffusion extracellular to periplasm | 2-Oxoglutarate [extracellular space] ⇌ 2-Oxoglutarate [periplasm] | several | - | - | -
2-oxoglutarate reversible transport via symport, periplasmatic | 2-Oxoglutarate [periplasm] + H+ [periplasm] ⇌ 2-Oxoglutarate [cytosol] + H+ [cytosol] | several | - | - | -
L-alanyl-L-aspartate diffusion extracellular to periplasm | L-alanyl-L-aspartate [extracellular space] ⇌ L-alanyl-L-aspartate [periplasm] | several | - | - | -
L-alanyl-L-aspartate transport via ABC system, periplasmatic | L-alanyl-L-aspartate [periplasm] + ATP [cytosol] + H2O [cytosol] → ADP [cytosol] + L-alanyl-L-aspartate [cytosol] + H+ [cytosol] + phosphate [cytosol] | several | - | - | -
L-alanyl-L-glutamine diffusion extracellular to periplasm | L-alanyl-L-glutamine [extracellular space] ⇌ L-alanyl-L-glutamine [periplasm] | several | - | - | -
L-alanyl-L-glutamine transport via ABC system, periplasmatic | L-alanyl-L-glutamine [periplasm] + ATP [cytosol] + H2O [cytosol] → ADP [cytosol] + L-alanyl-L-glutamine [cytosol] + H+ [cytosol] + phosphate [cytosol] | several | - | - | -
L-alanyl-L-glutamate diffusion extracellular to periplasm | L-alanyl-L-glutamate [extracellular space] ⇌ L-alanyl-L-glutamate [periplasm] | several | - | - | -
L-alanyl-L-glutamate transport via ABC system, periplasmatic | L-alanyl-L-glutamate [periplasm] + ATP [cytosol] + H2O [cytosol] → ADP [cytosol] + L-alanyl-L-glutamate [cytosol] + H+ [cytosol] + phosphate [cytosol] | several | - | - | -
L-alanylglycine diffusion extracellular to periplasm | L-alanylglycine [extracellular space] ⇌ L-alanylglycine [periplasm] | several | - | - | -
L-alanylglycine transport via ABC system, periplasmatic | L-alanylglycine [periplasm] + ATP [cytosol] + H2O [cytosol] → ADP [cytosol] + L-alanylglycine [cytosol] + H+ [cytosol] + phosphate [cytosol] | several | - | - | -
L-alanyl-L-histidine diffusion extracellular to periplasm | L-alanyl-L-histidine [extracellular space] ⇌ L-alanyl-L-histidine [periplasm] | several | - | - | -
L-alanyl-L-histidine transport via ABC system, periplasmatic | L-alanyl-L-histidine [periplasm] + ATP [cytosol] + H2O [cytosol] → ADP [cytosol] + L-alanyl-L-histidine [cytosol] + H+ [cytosol] + phosphate [cytosol] | several | - | - | -
L-alanyl-L-leucine diffusion extracellular to periplasm | L-alanyl-L-leucine [extracellular space] ⇌ L-alanyl-L-leucine [periplasm] | several | - | - | -
L-alanyl-L-leucine transport via ABC system, periplasmatic | L-alanyl-L-leucine [periplasm] + ATP [cytosol] + H2O [cytosol] → ADP [cytosol] + L-alanyl-L-leucine [cytosol] + H+ [cytosol] + phosphate [cytosol] | several | - | - | -
L-alanyl-L-threonine diffusion extracellular to periplasm | L-alanyl-L-threonine [extracellular space] ⇌ L-alanyl-L-threonine [periplasm] | several | - | - | -
L-alanyl-L-threonine transport via ABC system, periplasmatic | L-alanyl-L-threonine [periplasm] + ATP [cytosol] + H2O [cytosol] → ADP [cytosol] + L-alanyl-L-threonine [cytosol] + H+ [cytosol] + phosphate [cytosol] | several | - | - | -
7-Amino Nitrozepam diffusion extracellular to periplasm | 7-Amino Nitrozepam [extracellular space] ⇌ 7-Amino Nitrozepam [periplasm] | several | - | - | -
7-Amino Nitrozepam transport, reversible, hypothetical reaction, periplasmatic | 7-Amino Nitrozepam [periplasm] ⇌ 7-Amino Nitrozepam [cytosol] | several | - | - | -
L-asparagine diffusion extracellular to periplasm | L-asparagine [extracellular space] ⇌ L-asparagine [periplasm] | several | - | - | -
L-asparagine reversible transport via proton symport, periplasmatic | L-asparagine [periplasm] + H+ [periplasm] ⇌ L-asparagine [cytosol] + H+ [cytosol] | several | - | - | -
arsenite diffusion extracellular to periplasm | arsenite [extracellular space] ⇌ arsenite [periplasm] | several | - | - | -
arsenite transport via diffusion, periplasmatic | arsenite [periplasm] ⇌ arsenite [cytosol] | several | - | - | -
arsenate diffusion extracellular to periplasm | arsenate [extracellular space] ⇌ arsenate [periplasm] | several | - | - | -
Arsenate transport via permease, periplasmatic | arsenate [periplasm] ⇌ arsenate [cytosol] | several | - | - | -
L-aspartate diffusion extracellular to periplasm | L-aspartate [extracellular space] ⇌ L-aspartate [periplasm] | several | - | - | -
L-asparate transport via proton symport (3 H), periplasmatic | L-aspartate [periplasm] + 3 H+ [periplasm] → L-aspartate [cytosol] + 3 H+ [cytosol] | several | - | - | -
L-aspartate transport in via proton symport, periplasmatic | L-aspartate [periplasm] + H+ [periplasm] → L-aspartate [cytosol] + H+ [cytosol] | several | - | - | -
Biotin diffusion extracellular to periplasm | Biotin [extracellular space] ⇌ Biotin [periplasm] | several | - | - | -
Benzamide transport via proton symport, periplasm | Benzamide [periplasm] + H+ [periplasm] ⇌ Benzamide [cytosol] + H+ [cytosol] | several | - | - | -
beta-glucuronidase reaction product export Benzoate, periplasmatic | benzoate [cytosol] → benzoate [periplasm] | several | - | - | -
benzoate diffusion extracellular to periplasm | benzoate [extracellular space] ⇌ benzoate [periplasm] | several | - | - | -
chenodeoxycholate diffusion extracellular to periplasm | chenodeoxycholate [extracellular space] ⇌ chenodeoxycholate [periplasm] | several | - | - | -
calcium(2+) diffusion extracellular to periplasm | calcium(2+) [extracellular space] ⇌ calcium(2+) [periplasm] | several | 3.6.3.8 | - | -
Calcium transport via proton antiport, irreversible, periplasmatic | calcium(2+) [periplasm] + H+ [cytosol] → calcium(2+) [cytosol] + H+ [periplasm] | several | - | - | -
cadmium transport out via ABC system, periplasmatic | ATP [cytosol] + Cadmium [cytosol] + H2O [cytosol] → ADP [cytosol] + Cadmium [periplasm] + H+ [cytosol] + phosphate [cytosol] | several | - | - | -
cadmium transport out via antiport, reversible, periplasmatic | Cadmium [cytosol] + H+ [periplasm] + potassium [periplasm] ⇌ Cadmium [periplasm] + H+ [cytosol] + potassium [cytosol] | several | - | - | -
Cadmium diffusion extracellular to periplasm | Cadmium [extracellular space] ⇌ Cadmium [periplasm] | several | - | - | -
potassium transport via uniport reversible (facilitated diffusion), periplasmatic | potassium [periplasm] ⇌ potassium [cytosol] | several | - | - | -
potassium proton antiporter irreversible, periplasmatic | H+ [periplasm] + potassium [cytosol] → H+ [cytosol] + potassium [periplasm] | several | - | - | -
potassium diffusion extracellular to periplasm | potassium [extracellular space] ⇌ potassium [periplasm] | several | - | - | -
ZN2t4, periplasmatic | H+ [periplasm] + potassium [periplasm] + Zinc [cytosol] ⇌ H+ [cytosol] + potassium [cytosol] + Zinc [periplasm] | several | - | - | -
Zinc diffusion extracellular to periplasm | Zinc [extracellular space] ⇌ Zinc [periplasm] | several | - | - | -
zinc transport via ABC system, periplasmatic | ATP [cytosol] + H2O [cytosol] + Zinc [periplasm] → ADP [cytosol] + H+ [cytosol] + phosphate [cytosol] + Zinc [cytosol] | several | 3.6.3.5 | - | -
L-cysteinylglycine diffusion extracellular to periplasm | L-cysteinylglycine [extracellular space] ⇌ L-cysteinylglycine [periplasm] | several | - | - | -
L-cysteinylglycine transport via ABC system, periplasmatic | ATP [cytosol] + L-cysteinylglycine [periplasm] + H2O [cytosol] → ADP [cytosol] + L-cysteinylglycine [cytosol] + H+ [cytosol] + phosphate [cytosol] | several | - | - | -
Chloramphenicol diffusion extracellular to periplasm | Chloramphenicol [extracellular space] ⇌ Chloramphenicol [periplasm] | several | - | - | -
Chloramphenicol transport, reversible, hypothetical reaction, periplasmatic | Chloramphenicol [periplasm] ⇌ Chloramphenicol [cytosol] | several | - | - | -
Cholate diffusion extracellular to periplasm | Cholate [extracellular space] ⇌ Cholate [periplasm] | several | - | - | -
Chloride diffusion extracellular to periplasm | Chloride [extracellular space] ⇌ Chloride [periplasm] | several | - | - | -
Major Facilitator(MFS) TCDB:2.A.1.14.6, periplasmatic | Chloride [periplasm] ⇌ Chloride [cytosol] | several | - | - | -
carbon dioxide diffusion extracellular to periplasm | CO2 [extracellular space] ⇌ CO2 [periplasm] | several | - | - | -
CO2 Transporter via Diffusion, periplasmatic | CO2 [periplasm] ⇌ CO2 [cytosol] | several | - | - | -
Co2+ diffusion extracellular to periplasm | Co2+ [extracellular space] ⇌ Co2+ [periplasm] | several | - | - | -
cobalt transport in/out via permease (no H+), periplasmatic | Co2+ [cytosol] ⇌ Co2+ [periplasm] | several | - | - | -
Cu2+ diffusion extracellular to periplasm | Cu2+ [extracellular space] ⇌ Cu2+ [periplasm] | several | - | - | -
Copper transport via ABC system, periplasmatic | ATP [cytosol] + Cu2+ [periplasm] + H2O [cytosol] → ADP [cytosol] + Cu2+ [cytosol] + H+ [cytosol] + phosphate [cytosol] | several | - | - | -
Copper export via ATPase, periplasmatic | ATP [cytosol] + Cu2+ [cytosol] + H2O [cytosol] → ADP [cytosol] + Cu2+ [periplasm] + H+ [cytosol] + phosphate [cytosol] | several | - | - | -
L-cysteine diffusion extracellular to periplasm | L-cysteine [extracellular space] ⇌ L-cysteine [periplasm] | several | - | - | -
L-cysteine reversible transport via proton symport, periplasmatic | L-cysteine [periplasm] + H+ [periplasm] ⇌ L-cysteine [cytosol] + H+ [cytosol] | several | - | - | -
Clonazepam diffusion extracellular to periplasm | Clonazepam [extracellular space] ⇌ Clonazepam [periplasm] | several | - | - | -
Clonazepam transport, reversible, hypothetical reaction, periplasmatic | Clonazepam [periplasm] ⇌ Clonazepam [cytosol] | several | - | - | -
deoxycholic acid diffusion extracellular to periplasm | deoxycholic acid [extracellular space] ⇌ deoxycholic acid [periplasm] | several | - | - | -
laurate diffusion extracellular to periplasm | laurate [extracellular space] ⇌ laurate [periplasm] | several | - | - | -
Fatty acid (dodecanoate) transport via facilitated irreversible diffusion, periplasmatic | laurate [periplasm] ⇌ laurate [cytosol] | several | - | - | -
glycochenodeoxycholate diffusion extracellular to periplasm | glycochenodeoxycholate [extracellular space] ⇌ glycochenodeoxycholate [periplasm] | several | - | - | -
Fe2+ diffusion extracellular to periplasm | Fe2+ [extracellular space] ⇌ Fe2+ [periplasm] | several | - | - | -
iron (II) transport via ABC system, periplasmatic | ATP [cytosol] + Fe2+ [periplasm] + H2O [cytosol] → ADP [cytosol] + Fe2+ [cytosol] + H+ [cytosol] + phosphate [cytosol] | several | - | - | -
Fe3+ diffusion extracellular to periplasm | Fe3+ [extracellular space] ⇌ Fe3+ [periplasm] | several | - | - | -
iron (III) transport via ABC system, periplasmatic | ATP [cytosol] + Fe3+ [periplasm] + H2O [cytosol] → ADP [cytosol] + Fe3+ [cytosol] + H+ [cytosol] + phosphate [cytosol] | several | 3.6.3.30 | - | -
Ferrichrome diffusion extracellular to periplasm | Ferrichrome [extracellular space] ⇌ Ferrichrome [periplasm] | several | - | - | -
Ferrichrome transport via ABC module, periplasmatic | ATP [cytosol] + Ferrichrome [periplasm] + H2O [cytosol] → ADP [cytosol] + Ferrichrome [cytosol] + H+ [cytosol] + phosphate [cytosol] | several | 3.6.3.34 | - | -
L-fucose diffusion extracellular to periplasm | L-fucose [extracellular space] ⇌ L-fucose [periplasm] | several | - | - | -
L-fucose transport via proton symport (2 per proton), periplasmatic | 2 L-fucose [periplasm] + H+ [periplasm] ⇌ 2 L-fucose [cytosol] + H+ [cytosol] | several | - | - | -
Fumarate diffusion extracellular to periplasm | Fumarate [extracellular space] ⇌ Fumarate [periplasm] | several | - | - | -
fumarate reversible transport via symport, periplasmatic | Fumarate [periplasm] + H+ [periplasm] ⇌ Fumarate [cytosol] + H+ [cytosol] | several | - | - | -
D-Galactose diffusion extracellular to periplasm | D-Galactose [extracellular space] ⇌ D-Galactose [periplasm] | several | - | - | -
D-Galactose Transport via Proton Symport, periplasmatic | D-Galactose [periplasm] + 2 H+ [periplasm] ⇌ D-Galactose [cytosol] + 2 H+ [cytosol] | several | - | - | -
glycolaldehyde diffusion extracellular to periplasm | glycolaldehyde [extracellular space] ⇌ glycolaldehyde [periplasm] | several | - | - | -
Glycoaldehydye reversible transport, periplasmatic | glycolaldehyde [periplasm] ⇌ glycolaldehyde [cytosol] | several | - | - | -
Glycocholate diffusion extracellular to periplasm | glycocholate [extracellular space] ⇌ glycocholate [periplasm] | several | - | - | -
D-glucose diffusion extracellular to periplasm | D-glucose [extracellular space] ⇌ D-glucose [periplasm] | several | - | - | -
D-glucose transport in via proton symport, periplasmatic | D-glucose [periplasm] + H+ [periplasm] → D-glucose [cytosol] + H+ [cytosol] | several | - | - | -
L-glutamine diffusion extracellular to periplasm | L-glutamine [extracellular space] ⇌ L-glutamine [periplasm] | several | - | - | -
L-glutamine reversible transport via proton symport, periplasmatic | L-glutamine [periplasm] + H+ [periplasm] ⇌ L-glutamine [cytosol] + H+ [cytosol] | several | - | - | -
L-glutamate diffusion extracellular to periplasm | L-glutamate [extracellular space] ⇌ L-glutamate [periplasm] | several | - | - | -
L-glutamate transport via proton symport, reversible, periplasmatic | L-glutamate [periplasm] + H+ [periplasm] ⇌ L-glutamate [cytosol] + H+ [cytosol] | several | - | - | -
Na+/glutamate symport (reversible), periplasmatic | L-glutamate [periplasm] + Sodium [periplasm] ⇌ L-glutamate [cytosol] + Sodium [cytosol] | several | - | - | -
Glycyl-L-asparagine diffusion extracellular to periplasm | Glycyl-L-asparagine [extracellular space] ⇌ Glycyl-L-asparagine [periplasm] | several | - | - | -
Glycyl-L-asparagine transport via ABC system, periplasmatic | ATP [cytosol] + Glycyl-L-asparagine [periplasm] + H2O [cytosol] → ADP [cytosol] + Glycyl-L-asparagine [cytosol] + H+ [cytosol] + phosphate [cytosol] | several | - | - | -
Glycyl-L-aspartate diffusion extracellular to periplasm | Glycyl-L-aspartate [extracellular space] ⇌ Glycyl-L-aspartate [periplasm] | several | - | - | -
Glycyl-L-aspartate transport via ABC system, periplasmatic | ATP [cytosol] + Glycyl-L-aspartate [periplasm] + H2O [cytosol] → ADP [cytosol] + Glycyl-L-aspartate [cytosol] + H+ [cytosol] + phosphate [cytosol] | several | - | - | -
Gly-Cys diffusion extracellular to periplasm | Gly-Cys [extracellular space] ⇌ Gly-Cys [periplasm] | several | - | - | -
Gly-Cys ABC transporter, periplasmatic | ATP [cytosol] + Gly-Cys [periplasm] + H2O [cytosol] → ADP [cytosol] + Gly-Cys [cytosol] + H+ [cytosol] + phosphate [cytosol] | several | - | - | -
Glycyl-L-glutamine diffusion extracellular to periplasm | Glycyl-L-glutamine [extracellular space] ⇌ Glycyl-L-glutamine [periplasm] | several | - | - | -
Glycyl-L-glutamine transport via ABC system, periplasmatic | ATP [cytosol] + Glycyl-L-glutamine [periplasm] + H2O [cytosol] → ADP [cytosol] + Glycyl-L-glutamine [cytosol] + H+ [cytosol] + phosphate [cytosol] | several | - | - | -
Glycyl-L-glutamate diffusion extracellular to periplasm | Glycyl-L-glutamate [extracellular space] ⇌ Glycyl-L-glutamate [periplasm] | several | - | - | -
Glycyl-L-glutamate transport via ABC system, periplasmatic | ATP [cytosol] + Glycyl-L-glutamate [periplasm] + H2O [cytosol] → ADP [cytosol] + Glycyl-L-glutamate [cytosol] + H+ [cytosol] + phosphate [cytosol] | several | - | - | -
Glycylleucine diffusion extracellular to periplasm | Glycylleucine [extracellular space] ⇌ Glycylleucine [periplasm] | several | - | - | -
Transport of Glycylleucine by the Apical Pept1 Amino Acid Transporters, periplasmatic | Glycylleucine [periplasm] + H+ [periplasm] → Glycylleucine [cytosol] + H+ [cytosol] | several | - | - | -
Glycyl-L-methionine diffusion extracellular to periplasm | Glycyl-L-methionine [extracellular space] ⇌ Glycyl-L-methionine [periplasm] | several | - | - | -
Glycyl-L-methionine transport via ABC system, periplasmatic | ATP [cytosol] + Glycyl-L-methionine [periplasm] + H2O [cytosol] → ADP [cytosol] + Glycyl-L-methionine [cytosol] + H+ [cytosol] + phosphate [cytosol] | several | - | - | -
Glycylphenylalanine diffusion extracellular to periplasm | Glycylphenylalanine [extracellular space] ⇌ Glycylphenylalanine [periplasm] | several | - | - | -
Glycyl-L-phenylalanine transport via ABC system, periplasmatic | ATP [cytosol] + Glycylphenylalanine [periplasm] + H2O [cytosol] → ADP [cytosol] + Glycylphenylalanine [cytosol] + H+ [cytosol] + phosphate [cytosol] | several | - | - | -
Glycylproline diffusion extracellular to periplasm | Glycylproline [extracellular space] ⇌ Glycylproline [periplasm] | several | - | - | -
Glycyl-L-proline transport via ABC system, periplasmatic | ATP [cytosol] + Glycylproline [periplasm] + H2O [cytosol] → ADP [cytosol] + Glycylproline [cytosol] + H+ [cytosol] + phosphate [cytosol] | several | - | - | -
Glycyl-L-tyrosine diffusion extracellular to periplasm | Glycyl-L-tyrosine [extracellular space] ⇌ Glycyl-L-tyrosine [periplasm] | several | - | - | -
Glycyl-L-tyrosine transport via ABC system, periplasmatic | ATP [cytosol] + Glycyl-L-tyrosine [periplasm] + H2O [cytosol] → ADP [cytosol] + Glycyl-L-tyrosine [cytosol] + H+ [cytosol] + phosphate [cytosol] | several | - | - | -
Glycine diffusion extracellular to periplasm | Glycine [extracellular space] ⇌ Glycine [periplasm] | several | - | - | -
Water diffusion extracellular to periplasm | H2O [extracellular space] ⇌ H2O [periplasm] | several | - | - | -
H2O Transport via Diffusion, periplasmatic | H2O [periplasm] ⇌ H2O [cytosol] | several | - | - | -
Hydrogen sulfide diffusion extracellular to periplasm | Hydrogen sulfide [extracellular space] ⇌ Hydrogen sulfide [periplasm] | several | - | - | -
h2s transport (diffusion), periplasmatic | Hydrogen sulfide [periplasm] ⇌ Hydrogen sulfide [cytosol] | several | - | - | -
Mercury (Hg+2) ABC transporter, periplasmatic | ATP [cytosol] + H2O [cytosol] + Hg2+ [cytosol] → ADP [cytosol] + H+ [cytosol] + Hg2+ [periplasm] + phosphate [cytosol] | several | - | - | -
Hg2+ diffusion extracellular to periplasm | Hg2+ [extracellular space] ⇌ Hg2+ [periplasm] | several | - | - | -
proton diffusion extracellular to periplasm | H+ [extracellular space] ⇌ H+ [periplasm] | several | - | - | -
L-isoleucine diffusion extracellular to periplasm | L-isoleucine [extracellular space] ⇌ L-isoleucine [periplasm] | several | - | - | -
L-isoleucine transport via ABC system, periplasmatic | ATP [cytosol] + H2O [cytosol] + L-isoleucine [periplasm] → ADP [cytosol] + H+ [cytosol] + L-isoleucine [cytosol] + phosphate [cytosol] | several | - | - | -
D-lactate diffusion extracellular to periplasm | D-lactate [extracellular space] ⇌ D-lactate [periplasm] | several | - | - | -
D-Lactate Transport via Proton Symport, periplasmatic | H+ [periplasm] + D-lactate [periplasm] ⇌ H+ [cytosol] + D-lactate [cytosol] | several | - | - | -
L-lactate diffusion extracellular to periplasm | L-lactate [extracellular space] ⇌ L-lactate [periplasm] | several | - | - | -
L-Lactate Reversible Transport via Proton Symport, periplasmatic | H+ [periplasm] + L-lactate [periplasm] ⇌ H+ [cytosol] + L-lactate [cytosol] | several | - | - | -
L-leucine diffusion extracellular to periplasm | L-leucine [extracellular space] ⇌ L-leucine [periplasm] | several | - | - | -
L-leucine transport via ABC system, periplasmatic | ATP [cytosol] + H2O [cytosol] + L-leucine [periplasm] → ADP [cytosol] + H+ [cytosol] + L-leucine [cytosol] + phosphate [cytosol] | several | - | - | -
Glycodeoxycholic Acid diffusion extracellular to periplasm | Glycodeoxycholic Acid [extracellular space] ⇌ Glycodeoxycholic Acid [periplasm] | several | - | - | -
(S)-malate(2-) diffusion extracellular to periplasm | L-malate [extracellular space] ⇌ L-malate [periplasm] | several | - | - | -
L-malate reversible transport via proton symport, periplasmatic | H+ [periplasm] + L-malate [periplasm] ⇌ H+ [cytosol] + L-malate [cytosol] | several | - | - | -
methanol diffusion extracellular to periplasm | methanol [extracellular space] ⇌ methanol [periplasm] | several | - | - | -
Methanol Diffusion, periplasmatic | methanol [periplasm] ⇌ methanol [cytosol] | several | - | - | -
L-methionyl-L-alanine diffusion extracellular to periplasm | L-methionyl-L-alanine [extracellular space] ⇌ L-methionyl-L-alanine [periplasm] | several | - | - | -
L-methionyl-L-alanine transport via ABC system, periplasmatic | ATP [cytosol] + H2O [cytosol] + L-methionyl-L-alanine [periplasm] → ADP [cytosol] + H+ [cytosol] + L-methionyl-L-alanine [cytosol] + phosphate [cytosol] | several | - | - | -
L-methionine-R-sulfoxide diffusion extracellular to periplasm | L-methionine-R-sulfoxide [extracellular space] ⇌ L-methionine-R-sulfoxide [periplasm] | several | - | - | -
L-methionine R-oxide transport via ABC system, periplasmatic | ATP [cytosol] + H2O [cytosol] + L-methionine-R-sulfoxide [periplasm] → ADP [cytosol] + H+ [cytosol] + L-methionine-R-sulfoxide [cytosol] + phosphate [cytosol] | several | - | - | -
L-Methionine Sulfoxide diffusion extracellular to periplasm | L-Methionine Sulfoxide [extracellular space] ⇌ L-Methionine Sulfoxide [periplasm] | several | - | - | -
L-methionine S-oxide transport via ABC system, periplasmatic | ATP [cytosol] + H2O [cytosol] + L-Methionine Sulfoxide [periplasm] → ADP [cytosol] + H+ [cytosol] + L-Methionine Sulfoxide [cytosol] + phosphate [cytosol] | several | - | - | -
D-Methionine diffusion extracellular to periplasm | D-Methionine [extracellular space] ⇌ D-Methionine [periplasm] | several | - | - | -
D-methionine transport via ABC system, periplasmatic | ATP [cytosol] + H2O [cytosol] + D-Methionine [periplasm] → ADP [cytosol] + H+ [cytosol] + D-Methionine [cytosol] + phosphate [cytosol] | several | - | - | -
L-methionine diffusion extracellular to periplasm | L-methionine [extracellular space] ⇌ L-methionine [periplasm] | several | - | - | -
L-methionine transport via ABC system, periplasmatic | ATP [cytosol] + H2O [cytosol] + L-methionine [periplasm] → ADP [cytosol] + H+ [cytosol] + L-methionine [cytosol] + phosphate [cytosol] | several | - | - | -
magnesium diffusion extracellular to periplasm | magnesium [extracellular space] ⇌ magnesium [periplasm] | several | - | - | -
magnesium transport via ABC system, periplasmatic | ATP [cytosol] + H2O [cytosol] + magnesium [periplasm] → ADP [cytosol] + H+ [cytosol] + magnesium [cytosol] + phosphate [cytosol] | several | - | - | -
magnesium transport in/out via permease (no H+), periplasmatic | magnesium [cytosol] ⇌ magnesium [periplasm] | several | - | - | -
Menaquinone Secretion/ Uptake (Menaquinone 8), periplasmatic | Menaquinone 8 [cytosol] ⇌ Menaquinone 8 [periplasm] | several | - | - | -
Menaquinone 8 diffusion extracellular to periplasm | Menaquinone 8 [extracellular space] ⇌ Menaquinone 8 [periplasm] | several | - | - | -
Mn2+ diffusion extracellular to periplasm | Mn2+ [extracellular space] ⇌ Mn2+ [periplasm] | several | - | - | -
manganese transport in via proton symport, periplasmatic | H+ [periplasm] + Mn2+ [periplasm] → H+ [cytosol] + Mn2+ [cytosol] | several | - | - | -
Sodium diffusion extracellular to periplasm | Sodium [extracellular space] ⇌ Sodium [periplasm] | several | - | - | -
Nicotinic acid transport by proton symport reversible, periplasmatic | H+ [cytosol] + Nicotinate [cytosol] ⇌ H+ [periplasm] + Nicotinate [periplasm] | several | - | - | -
Nicotinate diffusion extracellular to periplasm | Nicotinate [extracellular space] ⇌ Nicotinate [periplasm] | several | - | - | -
Nicotinamide transport by proton symport reversible, periplasmatic | H+ [cytosol] + Nicotinamide [cytosol] ⇌ H+ [periplasm] + Nicotinamide [periplasm] | several | - | - | -
Nicotinamide diffusion extracellular to periplasm | Nicotinamide [extracellular space] ⇌ Nicotinamide [periplasm] | several | - | - | -
Nitrosochloramphenicol diffusion extracellular to periplasm | Nitrosochloramphenicol [extracellular space] ⇌ Nitrosochloramphenicol [periplasm] | several | - | - | -
Nitrosochloramphenicol transport, reversible, hypothetical reaction, periplasmatic | Nitrosochloramphenicol [periplasm] ⇌ Nitrosochloramphenicol [cytosol] | several | - | - | -
Transport of Ammonium ion, periplasmatic | Ammonium [periplasm] ⇌ Ammonium [cytosol] | several | - | - | -
Ammonium diffusion extracellular to periplasm | Ammonium [extracellular space] ⇌ Ammonium [periplasm] | several | - | - | -
NMN diffusion extracellular to periplasm | NMN [extracellular space] ⇌ NMN [periplasm] | several | - | - | -
Nitrite diffusion extracellular to periplasm | Nitrite [extracellular space] ⇌ Nitrite [periplasm] | several | - | - | -
Nitrate diffusion extracellular to periplasm | Nitrate [extracellular space] ⇌ Nitrate [periplasm] | several | - | - | -
Nitrazepam, Benzalin, Neozepam diffusion extracellular to periplasm | Nitrazepam, Benzalin, Neozepam [extracellular space] ⇌ Nitrazepam, Benzalin, Neozepam [periplasm] | several | - | - | -
Nitrazepam transport, reversible, hypothetical reaction, periplasmatic | Nitrazepam, Benzalin, Neozepam [periplasm] ⇌ Nitrazepam, Benzalin, Neozepam [cytosol] | several | - | - | -
O2 transport in via diffusion, periplasmatic | O2 [periplasm] → O2 [cytosol] | several | - | - | -
O2 diffusion extracellular to periplasm | O2 [extracellular space] ⇌ O2 [periplasm] | several | - | - | -
Oxalate secretion by diffusion, periplasmatic | oxalate(2-) [cytosol] → oxalate(2-) [periplasm] | several | - | - | -
oxalate(2-) diffusion extracellular to periplasm | oxalate(2-) [extracellular space] ⇌ oxalate(2-) [periplasm] | several | - | - | -
Lead diffusion extracellular to periplasm | Lead [extracellular space] ⇌ Lead [periplasm] | several | - | - | -
Lead (Pb+2) ABC transporter, periplasmatic | ATP [cytosol] + H2O [cytosol] + Lead [cytosol] → ADP [cytosol] + H+ [cytosol] + Lead [periplasm] + phosphate [cytosol] | several | - | - | -
p-Cresol diffusion extracellular to periplasm | p-Cresol [extracellular space] ⇌ p-Cresol [periplasm] | several | - | - | -
p-cresol transport via proton symport, periplasmatic | H+ [periplasm] + p-Cresol [periplasm] ⇌ H+ [cytosol] + p-Cresol [cytosol] | several | - | - | -
Protoheme diffusion extracellular to periplasm | Protoheme [extracellular space] ⇌ Protoheme [periplasm] | several | - | - | -
Heme transport via ABC system, periplasmatic | ATP [cytosol] + H2O [cytosol] + Protoheme [periplasm] → ADP [cytosol] + H+ [cytosol] + Protoheme [cytosol] + phosphate [cytosol] | several | - | - | -
Pimelate diffusion extracellular to periplasm | Pimelate [extracellular space] ⇌ Pimelate [periplasm] | several | - | - | -
pimelate transport via diffusion, reversible, periplasmatic | Pimelate [periplasm] ⇌ Pimelate [cytosol] | several | - | - | -
phosphate transport via ABC system, periplasmatic | ATP [cytosol] + H2O [cytosol] + phosphate [periplasm] → ADP [cytosol] + H+ [cytosol] + 2 phosphate [cytosol] | several | - | - | -
PIt6b irreversible, periplasmatic | H+ [periplasm] + phosphate [periplasm] → H+ [cytosol] + phosphate [cytosol] | several | - | - | -
PIt7ir, periplasmatic | 3 Sodium [periplasm] + phosphate [periplasm] → 3 Sodium [cytosol] + phosphate [cytosol] | several | - | - | -
hydrogenphosphate diffusion extracellular to periplasm | phosphate [extracellular space] ⇌ phosphate [periplasm] | several | - | - | -
(R)-Pantothenate diffusion extracellular to periplasm | (R)-Pantothenate [extracellular space] ⇌ (R)-Pantothenate [periplasm] | several | - | - | -
Pantothenate sodium symporter, periplasmatic | Sodium [periplasm] + (R)-Pantothenate [periplasm] → Sodium [cytosol] + (R)-Pantothenate [cytosol] | several | - | - | -
Propionate transport via proton symport reversible, periplasmatic | H+ [cytosol] + Propionate [cytosol] ⇌ H+ [periplasm] + Propionate [periplasm] | several | - | - | -
propionate diffusion extracellular to periplasm | Propionate [extracellular space] ⇌ Propionate [periplasm] | several | - | - | -
Diphosphate export via proton symport, periplasmatic | H+ [cytosol] + Diphosphate [cytosol] → H+ [periplasm] + Diphosphate [periplasm] | several | - | - | -
Diphosphate diffusion extracellular to periplasm | Diphosphate [extracellular space] ⇌ Diphosphate [periplasm] | several | - | - | -
L-proline diffusion extracellular to periplasm | L-proline [extracellular space] ⇌ L-proline [periplasm] | several | - | - | -
Transport of Proline via Pat4, periplasmatic | L-proline [periplasm] ⇌ L-proline [cytosol] | several | - | - | -
L proline transport in via proton symport, periplasmatic | H+ [periplasm] + L-proline [periplasm] → H+ [cytosol] + L-proline [cytosol] | several | - | - | -
Na+/Proline-L Symporter, periplasmatic | Sodium [periplasm] + L-proline [periplasm] → Sodium [cytosol] + L-proline [cytosol] | several | - | - | -
pyruvate diffusion extracellular to periplasm | Pyruvate [extracellular space] ⇌ Pyruvate [periplasm] | several | - | - | -
Transport of Pyruvate Reversible via Proton Symport, periplasmatic | H+ [periplasm] + Pyruvate [periplasm] ⇌ H+ [cytosol] + Pyruvate [cytosol] | several | - | - | -
Riboflavin diffusion extracellular to periplasm | Riboflavin [extracellular space] ⇌ Riboflavin [periplasm] | several | - | - | -
riboflavin transport in via proton symport reversible, periplasmatic | H+ [periplasm] + Riboflavin [periplasm] ⇌ H+ [cytosol] + Riboflavin [cytosol] | several | - | - | -
L-serine diffusion extracellular to periplasm | L-serine [extracellular space] ⇌ L-serine [periplasm] | several | - | - | -
Major Facilitator (Mfs) Tcdb:2.A.18.8.1, periplasmatic | H+ [periplasm] + L-serine [periplasm] → H+ [cytosol] + L-serine [cytosol] | several | - | - | -
Major Facilitator (Mfs) Tcdb:2.A.1.44.1, periplasmatic | L-serine [periplasm] ⇌ L-serine [cytosol] | several | - | - | -
sulfate diffusion extracellular to periplasm | sulfate [extracellular space] ⇌ sulfate [periplasm] | several | - | - | -
sulfate transport in via proton symport, periplasmatic | H+ [periplasm] + sulfate [periplasm] ⇌ H+ [cytosol] + sulfate [cytosol] | several | - | - | -
Spermidine diffusion extracellular to periplasm | Spermidine [extracellular space] ⇌ Spermidine [periplasm] | several | - | - | -
spermidine transport via ABC system, periplasmatic | ATP [cytosol] + H2O [cytosol] + Spermidine [periplasm] → ADP [cytosol] + H+ [cytosol] + phosphate [cytosol] + Spermidine [cytosol] | several | 3.6.3.31 | - | -
Succinate diffusion extracellular to periplasm | Succinate [extracellular space] ⇌ Succinate [periplasm] | several | - | - | -
Succintate transport via proton symport (3 H), periplasmatic | 3 H+ [periplasm] + Succinate [periplasm] → 3 H+ [cytosol] + Succinate [cytosol] | several | - | - | -
succinate transport via proton symport, periplasmatic | H+ [periplasm] + Succinate [periplasm] ⇌ H+ [cytosol] + Succinate [cytosol] | several | - | - | -
Taurine diffusion extracellular to periplasm | Taurine [extracellular space] ⇌ Taurine [periplasm] | several | - | - | -
Taurocholate diffusion extracellular to periplasm | taurocholate [extracellular space] ⇌ taurocholate [periplasm] | several | - | - | -
taurochenodeoxycholate diffusion extracellular to periplasm | taurochenodeoxycholate [extracellular space] ⇌ taurochenodeoxycholate [periplasm] | several | - | - | -
Taurodeoxycholic acid diffusion extracellular to periplasm | Taurodeoxycholic acid [extracellular space] ⇌ Taurodeoxycholic acid [periplasm] | several | - | - | -
Thiamin diffusion extracellular to periplasm | Thiamin [extracellular space] ⇌ Thiamin [periplasm] | several | - | - | -
thiamine transport via ABC system, periplasmatic | ATP [cytosol] + H2O [cytosol] + Thiamin [periplasm] → ADP [cytosol] + H+ [cytosol] + phosphate [cytosol] + Thiamin [cytosol] | several | - | - | -
tetradecanoate (n-C14:0) diffusion extracellular to periplasm | tetradecanoate (n-C14:0) [extracellular space] ⇌ tetradecanoate (n-C14:0) [periplasm] | several | - | - | -
Tetradecanoate transport via proton symport, periplasmatic | H+ [periplasm] + tetradecanoate (n-C14:0) [periplasm] → H+ [cytosol] + tetradecanoate (n-C14:0) [cytosol] | several | - | - | -
L-valine diffusion extracellular to periplasm | L-valine [extracellular space] ⇌ L-valine [periplasm] | several | - | - | -
L-valine transport via ABC system, periplasmatic | ATP [cytosol] + H2O [cytosol] + L-valine [periplasm] → ADP [cytosol] + H+ [cytosol] + phosphate [cytosol] + L-valine [cytosol] | several | - | - | -